One subsystem of KBase model GCF_000067205.1, a genome-scale metabolic model of Bordetella petrii: 10 reactions and 9 genes.
The model file names no subsystems; reactions are grouped by the subsystem or pathway that their identifiers have in BiGG, VMH, KEGG or MetaCyc, so a group may be only a fragment of its pathway.

- NADP + UDP-MurNAc <-> NADPH + H+ + UDP-N-acetylglucosamine enolpyruvate in the cytosol. UDP-N-acetylmuramate:NADP+ oxidoreductase (EC 1.1.1.158, 1.3.1.98), encoded by BPET_RS07835.
- UDP-N-acetylglucosamine + Phosphoenolpyruvate <-> Phosphate + UDP-N-acetylglucosamine enolpyruvate in the cytosol. Phosphoenolpyruvate:UDP-N-acetyl-D-glucosamine 1-carboxyvinyl-transferase (EC 2.5.1.7), encoded by BPET_RS00700.
- Acetyl-CoA + D-Glucosamine1-phosphate -> CoA + H+ + N-Acetyl-D-glucosamine1-phosphate in the cytosol. Acetyl-CoA:D-glucosamine-1-phosphate N-acetyltransferase (EC 2.3.1.157), encoded by BPET_RS00910.
- UTP + N-Acetyl-D-glucosamine1-phosphate <-> PPi + UDP-N-acetylglucosamine in the cytosol. UTP:N-acetyl-alpha-D-glucosamine-1-phosphate uridylyltransferase (EC 2.7.7.23), encoded by BPET_RS00910.
- H2O + UDP-N-acetylglucosamine -> UDP + N-Acetyl-D-mannosamine in the cytosol. UDP-N-acetyl-D-glucosamine 2-epimerase (EC 3.2.1.183, 5.1.3.14), encoded by BPET_RS24440.
- H2O + Phosphoenolpyruvate + N-Acetyl-D-mannosamine -> Phosphate + Neu5Ac in the cytosol. phosphoenolpyruvate:N-acetyl-D-mannosamine C-(1-carboxyvinyl)transferase (phosphate-hydrolysing, 2-carboxy-2-oxoethyl-forming) (EC 2.5.1.56, 4.1.3.19), encoded by BPET_RS11675.
- CTP + Neu5Ac -> PPi + H+ + CMP-N-acetylneuraminate in the cytosol. CTP:N-acetylneuraminate cytidylyltransferase (EC 2.7.7.43), encoded by BPET_RS11660.
- UDP-N-acetylglucosamine <-> UDP-N-acetyl-D-galactosamine in the cytosol. UDP-N-acetyl-D-glucosamine 4-epimerase (EC 5.1.3.2, 5.1.3.7), encoded by BPET_RS24465 and BPET_RS20455.
- UDP-N-acetylglucosamine <-> UDP-N-acetyl-D-mannosamine in the cytosol. UDP-N-acetyl-D-glucosamine 2-epimerase (EC 5.1.3.14), encoded by BPET_RS24440.
- D-Glucosamine1-phosphate <-> D-Glucosamine phosphate in the cytosol. D-Glucosamine 1-phosphate 1,6-phosphomutase (EC 5.4.2.10), encoded by BPET_RS17925.

Subsystem: Amino sugar and nucleotide sugar metabolism